Transport in Acetivibrio thermocellus ATCC 27405
Subsystem of Clostridium_thermocellum_ATCC_27405_SEED_model (yw595/SEED), a genome-scale metabolic model of Acetivibrio thermocellus ATCC 27405. It holds 69 reactions and 53 genes.
The model file names no subsystems; reactions are grouped by the subsystem or pathway that their identifiers have in BiGG, VMH, KEGG or MetaCyc, so a group may be only a fragment of its pathway.

reaction | equation | compartment | EC | gene rule | PMID
L-methionine S-oxide transport via ABC system | H2O [cytosol] + ATP [cytosol] + L-Methionine S-oxide [extracellular] <-> ADP [cytosol] + Phosphate [cytosol] + H+ [cytosol] + L-Methionine S-oxide [cytosol] | several | - | (peg.1743 and peg.3342 and peg.3343) or (peg.3334 and peg.3341 and peg.3342 and peg.3343) | -
PIt8 | Phosphate [extracellular] + 3 Na+_Na [extracellular] <-> Phosphate [cytosol] + 3 Na+_Na [cytosol] | several | 2.A.58.-.- | (peg.852) or (peg.3488) | -
Na+:proline symport | L-Proline [extracellular] + Na+_Na [extracellular] <-> L-Proline [cytosol] + Na+_Na [cytosol] | several | - | peg.2448 | -
D-Glucose-ABC transport | H2O [cytosol] + ATP [cytosol] + D-Glucose [extracellular] <-> ADP [cytosol] + Phosphate [cytosol] + D-Glucose [cytosol] + H+ [cytosol] | several | 7.5.2.- | peg.915 | -
Ammonia transport via diffusion | NH3 [extracellular] <-> NH3 [cytosol] | several | - | peg.332 | -
L-Arabinose-ABC transport | H2O [cytosol] + ATP [cytosol] + L-Arabinose [extracellular] <-> ADP [cytosol] + Phosphate [cytosol] + H+ [cytosol] + L-Arabinose [cytosol] | several | - | peg.915 | -
Dipeptide transport via ABC system (met-ala) | H2O [cytosol] + ATP [cytosol] + met-L-ala-L [extracellular] <-> ADP [cytosol] + Phosphate [cytosol] + H+ [cytosol] + met-L-ala-L [cytosol] | several | 3.A.1.5.- | peg.1190 and peg.1191 | -
Dipeptide transport via ABC system (gly-asp) | H2O [cytosol] + ATP [cytosol] + gly-asp-L [extracellular] <-> ADP [cytosol] + Phosphate [cytosol] + H+ [cytosol] + gly-asp-L [cytosol] | several | 3.6.3.23 | peg.1190 and peg.1191 | -
Dipeptide transport via ABC system (ala-leu) | H2O [cytosol] + ATP [cytosol] + Ala-Leu [extracellular] <-> ADP [cytosol] + Phosphate [cytosol] + H+ [cytosol] + Ala-Leu [cytosol] | several | 3.6.3.23, 3.A.1.5.- | peg.1190 and peg.1191 | -
Deoxyribose transport via ABC system | H2O [cytosol] + ATP [cytosol] + Thyminose [extracellular] <-> ADP [cytosol] + Phosphate [cytosol] + H+ [cytosol] + Thyminose [cytosol] | several | 3.6.3.17 | peg.1771 and peg.1772 and peg.36 | -
Gly-Cys ABC transporters | H2O [cytosol] + ATP [cytosol] + Gly-Cys [extracellular] <-> ADP [cytosol] + Phosphate [cytosol] + Gly-Cys [cytosol] | several | 3.A.1.5.- | peg.1190 and peg.1191 | -
L-methionine R-oxide transport via ABC system | H2O [cytosol] + ATP [cytosol] + L-methionine R-oxide [extracellular] <-> ADP [cytosol] + Phosphate [cytosol] + H+ [cytosol] + L-methionine R-oxide [cytosol] | several | - | (peg.1743 and peg.3342 and peg.3343) or (peg.3334 and peg.3341 and peg.3342 and peg.3343) | -
Hypoxanthine ion-coupled transport | H+ [extracellular] + HYXN [extracellular] <-> H+ [cytosol] + HYXN [cytosol] | several | - | peg.2223 | -
Dipeptide transport via ABC system (ala-gly) | H2O [cytosol] + ATP [cytosol] + L-alanylglycine [extracellular] <-> ADP [cytosol] + Phosphate [cytosol] + H+ [cytosol] + L-alanylglycine [cytosol] | several | 3.6.3.23, 3.A.1.5.- | peg.1190 and peg.1191 | -
Vitamin ABC transport | H2O [cytosol] + ATP [cytosol] + Vitamin B12 [extracellular] <-> ADP [cytosol] + Phosphate [cytosol] + H+ [cytosol] + Vitamin B12 [cytosol] | several | - | peg.1928 and peg.1929 and peg.1930 | -
Cob(1)alamin transport via ABC system | H2O [cytosol] + ATP [cytosol] + Cbl [extracellular] <-> ADP [cytosol] + Phosphate [cytosol] + H+ [cytosol] + Cbl [cytosol] | several | 3.6.3.33 | peg.1928 and peg.1929 and peg.1930 | -
Orthophosphate-ABC transport | H2O [cytosol] + ATP [cytosol] + Phosphate [extracellular] <-> ADP [cytosol] + 2 Phosphate [cytosol] + H+ [cytosol] | several | 3.6.3.27, 3.A.1.7.-, 7.3.2.1 | peg.3288 and peg.3289 and peg.3290 and peg.3291 | -
Thiosulfate-ABC transport | H2O [cytosol] + ATP [cytosol] + H2S2O3 [extracellular] <-> ADP [cytosol] + Phosphate [cytosol] + H+ [cytosol] + H2S2O3 [cytosol] | several | 3.6.3.25, 7.3.2.d | peg.2584 and peg.2587 | -
iron (II) transport via ABC system | H2O [cytosol] + ATP [cytosol] + Fe2+ [extracellular] <-> ADP [cytosol] + Phosphate [cytosol] + H+ [cytosol] + Fe2+ [cytosol] | several | - | (peg.17) or (peg.2440) | -
Dipeptide transport via ABC system (gly-met) | H2O [cytosol] + ATP [cytosol] + Gly-Met [extracellular] <-> ADP [cytosol] + Phosphate [cytosol] + H+ [cytosol] + Gly-Met [cytosol] | several | 3.6.3.23, 3.A.1.5.- | peg.1190 and peg.1191 | -
Gly-Try ABC transporters | H2O [cytosol] + ATP [cytosol] + Gly-Tyr [extracellular] <-> ADP [cytosol] + Phosphate [cytosol] + Gly-Tyr [cytosol] | several | 3.A.1.5.- | peg.1190 and peg.1191 | -
Sulfate-ABC transport | H2O [cytosol] + ATP [cytosol] + Sulfate [extracellular] <-> ADP [cytosol] + Phosphate [cytosol] + Sulfate [cytosol] + H+ [cytosol] | several | 3.6.3.25 | peg.2584 and peg.2585 and peg.2586 and peg.2587 | -
sulfate transport in via proton symport | Sulfate [extracellular] + H+ [extracellular] <-> Sulfate [cytosol] + H+ [cytosol] | several | 2.A.53.-.- | UNIVERSAL | -
LYSt3r | L-Lysine [cytosol] + H+ [extracellular] <-> L-Lysine [extracellular] + H+ [cytosol] | several | - | peg.2066 | -
3-phenylpropionate transport via proton symport, reversible | H+ [extracellular] + Phenylpropanoate [extracellular] <-> H+ [cytosol] + Phenylpropanoate [cytosol] | several | - | peg.481 | -
Dipeptide transport via ABC system (ala-his) | H2O [cytosol] + ATP [cytosol] + Ala-His [extracellular] <-> ADP [cytosol] + Phosphate [cytosol] + H+ [cytosol] + Ala-His [cytosol] | several | 3.6.3.23, 3.A.1.5.- | peg.1190 and peg.1191 | -
chlorideion transport out via diffusion | Cl- [extracellular] <-> Cl- [cytosol] | several | - | peg.536 | -
Biotin ABC transporter | H2O [cytosol] + ATP [cytosol] + BIOT [extracellular] <-> ADP [cytosol] + Phosphate [cytosol] + H+ [cytosol] + BIOT [cytosol] | several | - | peg.855 | -
Dipeptide transport via ABC system (gly-glu) | H2O [cytosol] + ATP [cytosol] + gly-glu-L [extracellular] <-> ADP [cytosol] + Phosphate [cytosol] + H+ [cytosol] + gly-glu-L [cytosol] | several | - | peg.1190 and peg.1191 | -
Spermidine-ABC transport | H2O [cytosol] + ATP [cytosol] + Spermidine [extracellular] <-> ADP [cytosol] + Phosphate [cytosol] + H+ [cytosol] + Spermidine [cytosol] | several | 3.6.3.31 | peg.1110 and peg.1111 and peg.1112 and peg.1113 | -
NMN permease | Nicotinamide ribonucleotide [extracellular] <-> Nicotinamide ribonucleotide [cytosol] | several | - | peg.1354 | -
Gly-Leu ABC transporters | H2O [cytosol] + ATP [cytosol] + Gly-Leu [extracellular] <-> ADP [cytosol] + Phosphate [cytosol] + Gly-Leu [cytosol] | several | 3.A.1.5.- | peg.1190 and peg.1191 | -
cobalt transport in/out via permease (no H+) | Co2+ [cytosol] <-> Co2+ [extracellular] | several | - | peg.3510 | -
Dipeptide transport via ABC system (ala-asp) | H2O [cytosol] + ATP [cytosol] + ala-L-asp-L [extracellular] <-> ADP [cytosol] + Phosphate [cytosol] + H+ [cytosol] + ala-L-asp-L [cytosol] | several | 3.6.3.23, 3.A.1.5.- | peg.1190 and peg.1191 | -
Zinc-ABC transport | H2O [cytosol] + ATP [cytosol] + Zn2+ [extracellular] <-> ADP [cytosol] + Phosphate [cytosol] + Zn2+ [cytosol] + H+ [cytosol] | several | 3.A.1.15.-, 7.2.2.s | peg.1010 and peg.1011 and peg.1012 | -
potassium transport out via proton antiport | H+ [extracellular] + K+ [cytosol] <-> H+ [cytosol] + K+ [extracellular] | several | 2.A.37.-.- | (peg.932 and peg.933) or (peg.377 and peg.378) | -
phosphate ABC transporter permease protein | PPi [extracellular] + H+ [extracellular] <-> PPi [cytosol] + H+ [cytosol] | several | - | peg.727 | -
Dipeptide transport via ABC system (cgly) | H2O [cytosol] + ATP [cytosol] + Cys-Gly [extracellular] <-> ADP [cytosol] + Phosphate [cytosol] + H+ [cytosol] + Cys-Gly [cytosol] | several | 3.6.3.23, 3.A.1.5.- | peg.1190 and peg.1191 | -
Maltose-ABC transport | H2O [cytosol] + ATP [cytosol] + Maltose [extracellular] <-> ADP [cytosol] + Phosphate [cytosol] + H+ [cytosol] + Maltose [cytosol] | several | 3.6.3.18, 3.6.3.19, 3.A.1.1.- | peg.915 | -
Gly-Phe ABC transporters | H2O [cytosol] + ATP [cytosol] + Gly-Phe [extracellular] <-> ADP [cytosol] + Phosphate [cytosol] + Gly-Phe [cytosol] | several | 3.A.1.5.- | peg.1190 and peg.1191 | -
Arsenate transporter | Arsenate [cytosol] <-> Arsenate [extracellular] | several | - | peg.1430 | -
Putrescine-ABC transport | H2O [cytosol] + ATP [cytosol] + Putrescine [extracellular] <-> ADP [cytosol] + Phosphate [cytosol] + H+ [cytosol] + Putrescine [cytosol] | several | 3.6.3.31 | peg.1110 and peg.1111 and peg.1112 and peg.1113 | -
Cobalamin uptake in via ABC transport | H2O [cytosol] + ATP [cytosol] + Vitamin B12r [extracellular] <-> ADP [cytosol] + Phosphate [cytosol] + H+ [cytosol] + Vitamin B12r [cytosol] | several | 3.6.3.33 | peg.1928 and peg.1929 and peg.1930 | -
Dipeptide transport via ABC system (ala-thr) | H2O [cytosol] + ATP [cytosol] + ala-L-Thr-L [extracellular] <-> ADP [cytosol] + Phosphate [cytosol] + H+ [cytosol] + ala-L-Thr-L [cytosol] | several | 3.A.1.5.- | peg.1190 and peg.1191 | -
Potassium uptake | K+ [extracellular] <-> K+ [cytosol] | several | 1.A.1.-.- | peg.1834 | -
D-Methionine-ABC transport | H2O [cytosol] + ATP [cytosol] + D-Methionine [extracellular] <-> ADP [cytosol] + Phosphate [cytosol] + H+ [cytosol] + D-Methionine [cytosol] | several | 7.4.2.j | (peg.1743 and peg.3342 and peg.3343) or (peg.3334 and peg.3341 and peg.3342 and peg.3343) | -
Dipeptide transport via ABC system (ala-glu) | H2O [cytosol] + ATP [cytosol] + ala-L-glu-L [extracellular] <-> ADP [cytosol] + Phosphate [cytosol] + H+ [cytosol] + ala-L-glu-L [cytosol] | several | 3.A.1.5.- | peg.1190 and peg.1191 | -
Dipeptide transport via ABC system (gly-gln) | H2O [cytosol] + ATP [cytosol] + Gly-Gln [extracellular] <-> ADP [cytosol] + Phosphate [cytosol] + H+ [cytosol] + Gly-Gln [cytosol] | several | 3.6.3.23, 3.A.1.5.- | peg.1190 and peg.1191 | -
Dipeptide transport via ABC system (gly-pro-L) | H2O [cytosol] + ATP [cytosol] + gly-pro-L [extracellular] <-> ADP [cytosol] + Phosphate [cytosol] + H+ [cytosol] + gly-pro-L [cytosol] | several | 3.A.1.5.- | peg.1190 and peg.1191 | -
L-Methionine ABC transport | H2O [cytosol] + ATP [cytosol] + L-Methionine [extracellular] <-> ADP [cytosol] + Phosphate [cytosol] + L-Methionine [cytosol] + H+ [cytosol] | several | 3.6.3.22 | (peg.1743 and peg.3342 and peg.3343) or (peg.3334 and peg.3341 and peg.3342 and peg.3343) | -
Dipeptide transport via ABC system (gly-asn) | H2O [cytosol] + ATP [cytosol] + gly-asn-L [extracellular] <-> ADP [cytosol] + Phosphate [cytosol] + H+ [cytosol] + gly-asn-L [cytosol] | several | 3.A.1.5.- | peg.1190 and peg.1191 | -
PIt6 | Phosphate [extracellular] + H+ [extracellular] <-> Phosphate [cytosol] + H+ [cytosol] | several | 2.A.20.-.- | peg.727 | -
Dipeptide transport via ABC system (ala-gln) | H2O [cytosol] + ATP [cytosol] + Ala-Gln [extracellular] <-> ADP [cytosol] + Phosphate [cytosol] + H+ [cytosol] + Ala-Gln [cytosol] | several | 3.6.3.23, 3.A.1.5.- | peg.1190 and peg.1191 | -
H2Ot5 | H2O [extracellular] <-> H2O [cytosol] | several | - | none (spontaneous) | -
CO2 transport via diffusion | CO2 [extracellular] <-> CO2 [cytosol] | several | - | none (spontaneous) | -
O2 transport via diffusion | O2 [extracellular] <-> O2 [cytosol] | several | - | none (spontaneous) | -
Urea transport via facilitate diffusion | Urea [extracellular] <-> Urea [cytosol] | several | - | none (spontaneous) | -
Fe3+-ABC transport | H2O [cytosol] + ATP [cytosol] + fe3 [extracellular] <-> ADP [cytosol] + Phosphate [cytosol] + H+ [cytosol] + fe3 [cytosol] | several | 3.6.3.30, 7.2.2.e | UNIVERSAL | -
Manganese-ABC transport | H2O [cytosol] + ATP [cytosol] + Mn2+ [extracellular] <-> ADP [cytosol] + Phosphate [cytosol] + Mn2+ [cytosol] + H+ [cytosol] | several | 3.6.3.35, 3.A.1.15.-, 7.2.2.c | AUTOCOMPLETION | -
FOLt | H+ [extracellular] + Folate [extracellular] <-> H+ [cytosol] + Folate [cytosol] | several | - | AUTOCOMPLETION | -
riboflavin transport in/out via proton symport | H+ [extracellular] + Riboflavin [extracellular] <-> H+ [cytosol] + Riboflavin [cytosol] | several | - | AUTOCOMPLETION | -
Thiamine transport in via proton symport | H+ [extracellular] + Thiamin [extracellular] <-> H+ [cytosol] + Thiamin [cytosol] | several | - | AUTOCOMPLETION | -
calcium transport via ABC system | H2O [cytosol] + ATP [cytosol] + Ca2+ [extracellular] <-> ADP [cytosol] + Phosphate [cytosol] + Ca2+ [cytosol] + H+ [cytosol] | several | 3.6.3.- | AUTOCOMPLETION | -
magnesium transport in/out via permease (no H+) | Mg_Mg [cytosol] <-> Mg_Mg [extracellular] | several | 1.A.35.-.- | (peg.3510) or (peg.762) | -
magnesium transport via ABC system | H2O [cytosol] + ATP [cytosol] + Mg_Mg [extracellular] <-> ADP [cytosol] + Phosphate [cytosol] + H+ [cytosol] + Mg_Mg [cytosol] | several | 3.6.3.2, 7.2.2.m | UNIVERSAL | -
Copper transport via ABC system | H2O [cytosol] + ATP [cytosol] + Cu2+ [extracellular] <-> ADP [cytosol] + Phosphate [cytosol] + Cu2+ [cytosol] + H+ [cytosol] | several | - | peg.690 | -
Copper export via ATPase | H2O [cytosol] + ATP [cytosol] + Cu2+ [cytosol] <-> ADP [cytosol] + Phosphate [cytosol] + Cu2+ [extracellular] + H+ [cytosol] | several | 3.6.3.-, 3.6.3.4, 3.A.3.-.- | peg.690 | -
D-Ribose ABC transport | H2O [cytosol] + ATP [cytosol] + D-Ribose [extracellular] <-> ADP [cytosol] + Phosphate [cytosol] + H+ [cytosol] + D-Ribose [cytosol] | several | 3.6.3.17 | peg.1771 and peg.1772 and peg.36 | -
D-ribose transport out via ABC system | H2O [cytosol] + ATP [cytosol] + D-Ribose [cytosol] <-> ADP [cytosol] + Phosphate [cytosol] + H+ [cytosol] + D-Ribose [extracellular] | several | 3.A.1.2.- | peg.1771 and peg.1772 and peg.36 | -